Path2Models BMID000000141894: Glyoxylate and dicarboxylate metabolism
Organism: Clostridium difficile (strain R20291)
26 reactions and 29 genes.
The model assigns no subsystems; reactions are grouped by the KEGG pathway of their KEGG reaction, so a group may be only a fragment of its pathway. Arrows are two-way because the pipeline did not curate directions.

1. isocitrate hydro-lyase (cis-aconitate-forming) (MNXR30609_i), EC 4.2.1.3
   H2O + cis-aconitate(3-) <-> isocitrate(3-)  (intracellular)
   Genes: CDR20291_0763

2. citrate hydro-lyase (cis-aconitate-forming) (MNXR443_i), EC 4.2.1.3, 4.2.1.4
   H2O + cis-aconitate(3-) <-> citrate  (intracellular)
   Genes: CDR20291_0763 or MetaCyc_GJP4_838_MONOMER

3. acetyl-CoA:oxaloacetate C-acetyltransferase (thioester-hydrolysing) (MNXR1298_i), EC 2.3.3.1, 2.3.3.3, 4.1.3.7
   H2O + acetyl-CoA(4-) + oxaloacetate <-> H(+) + CoA + citrate  (intracellular)

4. Acetyl-CoA:acetyl-CoA C-acetyltransferase (MNXR341_i), EC 2.3.1.16, 2.3.1.9
   CoA + acetoacetyl-CoA(4-) <-> 2 acetyl-CoA(4-)  (intracellular)
   Genes: CDR20291_0915 or CDR20291_2564 or CDR20291_2805

5. (3S)-3-carboxy-3-hydroxypropanoyl-CoA glyoxylate-lyase (acetyl-CoA-forming) (MNXR7109_i), EC 4.1.3.24
   acetyl-CoA(4-) + glyoxylate <-> (S)-malyl-CoA  (intracellular)

6. (S)-Malate:CoA ligase (ADP-forming) (MNXR9750_i), EC 6.2.1.9
   CoA + ATP + (S)-malate <-> (S)-malyl-CoA + ADP + phosphate  (intracellular)

7. L-Glutamate:ammonia ligase (ADP-forming) (MNXR32767_i), EC 6.3.1.2
   H(+) + L-glutamine zwitterion + ADP + phosphate <-> NH4(+) + ATP + L-glutamate  (intracellular)
   Genes: CDR20291_1185 or CDR20291_0483 or MetaCyc_GJP4_1265_MONOMER

8. glycine synthase (MNXR2758_i), EC 1.4.4.2, 1.8.1.4, 2.1.2.10
   glycine + (6S)-5,6,7,8-tetrahydrofolate + NAD(+) <-> NADH(2-) + CO(2) + NH4(+) + (6R)-5,10-methylenetetrahydrofolate  (intracellular)
   Genes: CDR20291_0656 or MetaCyc_GJP4_80_MONOMER

9. Formate:NAD+ oxidoreductase (MNXR2200_i), EC 1.2.1.2
   formate + NAD(+) <-> NADH(2-) + CO(2)  (intracellular)
   Genes: CDR20291_3179 or MetaCyc_GJP4_773_MONOMER or MetaCyc_GJP4_2163_MONOMER

10. Formate:ferricytochrome-b1 oxidoreductase (MNXR59452_i), EC 1.2.2.1
   H(+) + CO(2) + ferrocytochrome b1 <-> formate + ferricytochrome b1  (intracellular)
   Genes: MetaCyc_GJP4_773_MONOMER or MetaCyc_GJP4_2163_MONOMER

11. 10-Formyltetrahydrofolate amidohydrolase (MNXR2317_i), EC 3.5.1.10
   H2O + 10-formyltetrahydrofolate(2-) <-> H(+) + formate + (6S)-5,6,7,8-tetrahydrofolate  (intracellular)

12. 5,10-Methylenetetrahydrofolate:glycine hydroxymethyltransferase (MNXR2619_i), EC 2.1.2.1
   (6R)-5,10-methylenetetrahydrofolate + H2O + glycine <-> L-serine + (6S)-5,6,7,8-tetrahydrofolate  (intracellular)
   Genes: CDR20291_2615 or CDR20291_2725 or MetaCyc_GJP4_2695_MONOMER or MetaCyc_GJP4_2805_MONOMER

13. L-Serine:glyoxylate aminotransferase (MNXR5465_i), EC 2.6.1.45
   L-serine + glyoxylate <-> glycine + 3-hydroxypyruvate  (intracellular)
   Genes: CDR20291_2615 or CDR20291_2725

14. D-Glycerate:NADP+ 2-oxidoreductase (MNXR3016_i), EC 1.1.1.79, 1.1.1.81, 1.1.1.92
   H(+) + 3-hydroxypyruvate + NADPH <-> D-glycerate + NADP(+)  (intracellular)

15. ATP:(R)-glycerate 3-phosphotransferase (MNXR2756_i), EC 2.7.1.31
   H(+) + 3-phospho-D-glycerate + ADP <-> D-glycerate + ATP  (intracellular)
   Genes: CDR20291_2923 or MetaCyc_GJP4_3003_MONOMER

16. (R)-Glycerate:NAD+ oxidoreductase (MNXR5147_i), EC 1.1.1.-, 1.1.1.60
   H(+) + NADH(2-) + 2-hydroxy-3-oxopropanoate <-> D-glycerate + NAD(+)  (intracellular)
   Genes: CDR20291_2702 or MetaCyc_GJP4_2782_MONOMER

17. (R)-Glycerate:NADP+ oxidoreductase (MNXR6034_i), EC 1.1.1.60
   H(+) + 2-hydroxy-3-oxopropanoate + NADPH <-> D-glycerate + NADP(+)  (intracellular)
   Genes: CDR20291_2702 or MetaCyc_GJP4_2782_MONOMER

18. glycolate:NADP+ oxidoreductase (MNXR2760_i), EC 1.1.1.26, 1.1.1.79
   H(+) + NADPH + glyoxylate <-> glycolate + NADP(+)  (intracellular)
   Genes: CDR20291_1010

19. Glycolate:oxygen 2-oxidoreductase (MNXR2764_i), EC 1.1.3.-, 1.1.3.15
   hydrogen peroxide + glyoxylate <-> glycolate + dioxygen  (intracellular)
   Genes: CDR20291_1010

20. 2-Phosphoglycolate phosphohydrolase (MNXR4193_i), EC 3.1.3.18
   H2O + 2-phosphonatoglycolate(3-) <-> glycolate + phosphate  (intracellular)
   Genes: CDR20291_2459 or CDR20291_3443

21. Glycolate:NAD+ oxidoreductase (MNXR2759_i), EC 1.1.1.26, 1.1.1.29, 1.1.1.79
   H(+) + NADH(2-) + glyoxylate <-> glycolate + NAD(+)  (intracellular)
   Genes: CDR20291_1010

22. glycolate:acceptor 2-oxidoreductase (MNXR56637_i), EC 1.1.99.14
   AH2 + glyoxylate <-> glycolate + an oxidized electron acceptor  (intracellular)
   Genes: CDR20291_1010

23. (S)-malate:NAD+ oxidoreductase (MNXR3464_i), EC 1.1.1.299, 1.1.1.37, 1.1.1.38
   H(+) + NADH(2-) + oxaloacetate <-> NAD(+) + (S)-malate  (intracellular)

24. hydrogen-peroxide:hydrogen-peroxide oxidoreductase (MNXR1045_i), EC 1.11.1.21, 1.11.1.6
   2 H2O + dioxygen <-> 2 hydrogen peroxide  (intracellular)

25. 4-hydroxy-2-oxoglutarate glyoxylate-lyase (pyruvate-forming) (MNXR1487_i), EC 4.1.1.3, 4.1.2.14, 4.1.3.16
   pyruvate + glyoxylate <-> 4-hydroxy-2-oxoglutarate(2-)  (intracellular)
   Genes: CDR20291_3487

26. (3R)-3-Hydroxybutanoyl-CoA hydro-lyase (MNXR154_i), EC 1.1.1.36, 4.2.1.55
   H2O + crotonoyl-CoA(4-) <-> (R)-3-hydroxybutanoyl-CoA(4-)  (intracellular)
   Genes: CDR20291_0731 or CDR20291_0913 or MetaCyc_GJP4_806_MONOMER or MetaCyc_GJP4_992_MONOMER